acetate conversion to acetyl-CoA in an organism or community that the file does not name
Subsystem of Rectum.out.p_ctg.gfa.seq.fa.len.circular.fa.160 (ParkinsonLab/ChickenGIT_modeling), a genome-scale metabolic model of an organism or community that the file does not name. It holds 3 reactions.

- ATP + CoA + Acetate => H+ + AMP + PPi + Acetyl-CoA in the cytosol. Acetate:CoA ligase (AMP-forming) (EC 6.2.1.1), no gene assigned. KEGG R00235; MetaNetX MNXR95413.
- ATP + Acetate => PPi + Acetyl adenylate in the cytosol. ATP:acetate adenylyltransferase (EC 6.2.1.1), no gene assigned. KEGG R00316; MetaNetX MNXR105307.
- CoA + Acetyl adenylate => H+ + AMP + Acetyl-CoA in the cytosol. acetyl adenylate:CoA acetyltransferase (EC 6.2.1.1), no gene assigned. KEGG R00236; MetaNetX MNXR105304.